One subsystem of AGORA2 Cutibacterium acnes HL082PA2, a genome-scale metabolic model of Cutibacterium acnes HL082PA2, version 2.01: 18 reactions and 27 genes.

1. D-Arabinonate hydro-lyase
   D-Arabinonate ⇌ 2-Dehydro-3-deoxy-D-xylonate + H2O  (cytosol)
   Genes: WP_002530836.1

2. L-arabinose isomerase, EC 5.3.1.4
   L-arabinose ⇌ L-Ribulose  (cytosol)
   Genes: HMPREF9619_RS01590 or HMPREF9619_RS03715 or HMPREF9619_RS10495
   MetaNetX MNXR5440

3. GDP-L-galactose phosphorylase
   phosphate + GDP-L-galactose ⇌ D-galactopyranose 1-phosphate + GDP + H+  (cytosol)
   Genes: WP_032507987.1

4. L-Galactono-1,4-lactone:oxygen 3-oxidoreductase
   L-Galactono-1,4-lactone + O2 ⇌ L-ascorbate + Hydrogen peroxide + H+  (cytosol)
   Genes: WP_075260797.1 or WP_002513028.1

5. D-Galactono-1,4-lactone hydroxyacylhydrolase
   gamma-D-Galactonolactone + H2O ⇌ D-Galactonate + H+  (cytosol)
   Genes: WP_002513475.1 or WP_002513276.1

6. ATP:D-galacturonate 1-phosphotransferase
   ATP + D-Galacturonate ⇌ ADP + D-Galacturonate 1-phosphate  (cytosol)
   Genes: WP_002533397.1

7. glucuronate isomerase (D-glucuronate), EC 5.3.1.12
   D-glucuronate ⇌ D-Fructuronate  (cytosol)
   Genes: HMPREF9619_RS03855 or WP_002531543.1
   MetaNetX MNXR2849

8. Mannonate oxidoreductase, EC 1.1.1.57
   D-Mannonate + NAD+ ⇌ D-Fructuronate + H+ + NADH  (cytosol)
   Genes: HMPREF9619_RS03860
   MetaNetX MNXR3421

9. glucuronate isomerase (D-galacturonate), EC 5.3.1.12
   D-Galacturonate ⇌ D-Tagaturonate  (cytosol)
   Genes: HMPREF9619_RS03855 or WP_002531543.1
   MetaNetX MNXR84894

10. D-mannonate hydrolyase, EC 4.2.1.8
   D-Mannonate → 2-Dehydro-3-deoxy-D-gluconate + H2O  (cytosol)
   Genes: HMPREF9619_RS03865 or WP_002520875.1
   MetaNetX MNXR3617

11. 2-dehydro-3-deoxygluconokinase, EC 2.7.1.178, 2.7.1.45
   2-Dehydro-3-deoxy-D-gluconate + ATP → 2-Dehydro-3-deoxy-D-gluconate 6-phosphate + ADP + H+  (cytosol)
   Genes: HMPREF9619_RS01980

12. L-ribulose-5-phosphate 3-epimerase, EC 5.1.3.22, 5.-.-.-
   L-Ribulose 5-phosphate ⇌ L-Xylulose 5-phosphate  (cytosol)
   Genes: 765121.3.484_38.peg
   MetaNetX MNXR5347

13. L-ribulose-phosphate 4-epimerase, EC 5.1.3.4
   L-Ribulose 5-phosphate ⇌ D-xylulose 5-phosphate(2-)  (cytosol)
   Genes: WP_002512672.1 or HMPREF9619_RS03895 or WP_002513841.1 or HMPREF9619_RS07095
   MetaNetX MNXR4588

14. UDP galactose:undecaprenyl-phosphate galactose phosphotransferase
   Undecaprenyl phosphate + UDP-D-galactose(2-) ⇌ alpha-D-Galactosyl-diphosphoundecaprenol + UMP  (cytosol)
   Genes: HMPREF9619_RS02085

15. UDP-glucose 4,6-hydro-lyase (UDP-4-dehydro-6-deoxy-D-glucose-forming)
   UDPglucose ⇌ H2O + UDP-4-dehydro-6-deoxy-D-glucose  (cytosol)
   Genes: WP_002520875.1 or HMPREF9619_RS03865

16. UDPglucoseNAD+ oxidoreductase, EC 1.1.1.22
   H2O + 2 NAD+ + UDPglucose ⇌ 3 H+ + 2 NADH + UDP-D-glucuronate  (cytosol)
   Genes: HMPREF9619_RS05965 or WP_032509025.1
   MetaNetX MNXR70030

17. UDPglucuronate 4-epimerase
   UDP-D-glucuronate ⇌ UDPgalacturonate  (cytosol)
   Genes: WP_002513611.1

18. xylose isomerase, EC 5.3.1.5
   aldehydo-D-xylose ⇌ D-xylulose  (cytosol)
   Genes: HMPREF9619_RS09870 or WP_002514562.1
   MetaNetX MNXR93714

Genes: WP_002530836.1, HMPREF9619_RS01590, HMPREF9619_RS03715, HMPREF9619_RS10495, HMPREF9619_RS01980, WP_032507987.1, WP_075260797.1, WP_002513028.1, WP_002513475.1, WP_002513276.1, WP_002533397.1, HMPREF9619_RS03855, WP_002531543.1, HMPREF9619_RS03860, HMPREF9619_RS03865, WP_002520875.1, 765121.3.484_38.peg, WP_002512672.1, HMPREF9619_RS03895, WP_002513841.1, HMPREF9619_RS07095, HMPREF9619_RS02085, HMPREF9619_RS05965, WP_032509025.1, WP_002513611.1, HMPREF9619_RS09870, WP_002514562.1

Subsystem: Pentose and glucuronate interconversions